One subsystem of bin58.mdl (vicru93/Community-scale-metabolic-modelling-in-AD), a genome-scale metabolic model of an organism or community that the file does not name: 5 reactions and 6 genes.
The model file names no subsystems; reactions are grouped by the subsystem or pathway that their identifiers have in BiGG, VMH, KEGG or MetaCyc, so a group may be only a fragment of its pathway.

reaction | equation | compartment | EC | gene rule | PMID
(S)-malate hydro-lyase (fumarate-forming) | L-Malate <=> H2O + Fumarate | cytosol | 4.2.1.2 | bin58.fa_assembly.RAST.CDS.992 or bin58.fa_assembly.RAST.CDS.991 | -
2-oxoglutarate:ferredoxin oxidoreductase (decarboxylating) | CoA + 2-Oxoglutarate + 2 Oxidizedferredoxin => CO2 + H+ + Succinyl-CoA + 2 Reducedferredoxin | cytosol | 1.2.7.3 | bin58.fa_assembly.RAST.CDS.145 and bin58.fa_assembly.RAST.CDS.146 | -
(S)-malate:NAD+ oxidoreductase | NAD + L-Malate => NADH + Oxaloacetate + H+ | cytosol | 1.1.1.37, 1.1.1.299 | - | -
acetyl-CoA:oxaloacetate C-acetyltransferase (thioester-hydrolysing) | H2O + Acetyl-CoA + Oxaloacetate => CoA + H+ + Citrate | cytosol | 2.3.3.1, 2.3.3.3, 4.1.3.7, 2.3.3.16 | bin58.fa_assembly.RAST.CDS.1254 and bin58.fa_assembly.RAST.CDS.1254_mRNA | -
Succinate:CoA ligase (ADP-forming) | ATP + CoA + Succinate => ADP + Phosphate + Succinyl-CoA | cytosol | 6.2.1.5 | - | -

Subsystem: Citrate cycle (TCA cycle)